Phenylalanine, tyrosine and tryptophan biosynthesis in Corynebacterium pseudotuberculosis
Subsystem of 1719.86 (emmamglass/Bacterial_Pathogens_GENRE_Database), a genome-scale metabolic model of Corynebacterium pseudotuberculosis. It holds 18 reactions and 25 genes.
The model file names no subsystems; reactions are grouped by the subsystem or pathway that their identifiers have in BiGG, VMH, KEGG or MetaCyc, so a group may be only a fragment of its pathway.
Gene identifiers with a prefix, such as cpse:CPTA_01356, appear to be sequence matches in KEGG and can belong to other species.

- Shikimate + NADP <=> 3-Dehydroshikimate + NADPH + H+ in the cytosol. Shikimate 5-Dehydrogenase (EC 1.1.1.25, 1.1.1.282), encoded by cpse:CPTA_01356 or ptp:RCA23_c30470 or cpl:Cp3995_1169.
- 5-Dehydroquinate <=> H2O + 3-Dehydroshikimate in the cytosol. 3-DEHYDROQUINATE-DEHYDRATASE-RXN (EC 4.2.1.10), encoded by cpl:Cp3995_1164.
- Pretyrosine + H+ => L-Phenylalanine + H2O + CO2 in the cytosol. L-Arogenate hydro-lyase (decarboxylating) (EC 4.2.1.51, 4.2.1.91), encoded by cun:Cul210932_2191 or cpl:Cp3995_2037 or cace:CACET_c30780 or mgy:MGMSRv2__1238 or cpg:CP316_10220.
- H2O + Phosphoenolpyruvate + D-Erythrose4-phosphate => Phosphate + DAHP in the cytosol. Dahpsyn-Rxn.N (EC 2.5.1.54, 4.1.2.15), encoded by cpl:Cp3995_1451.
- DAHP => 5-Dehydroquinate + Phosphate in the cytosol. 3-Dehydroquinate-Synthase-Rxn.D (EC 4.2.3.4), encoded by cpl:Cp3995_1165.
- ATP + Shikimate <=> ADP + H+ + 3-phosphoshikimate in the cytosol. ATP:shikimate 3-phosphotransferase (EC 2.7.1.71), encoded by cpl:Cp3995_1166.
- 3-phosphoshikimate + Phosphoenolpyruvate => Phosphate + 5-O--1-Carboxyvinyl-3-phosphoshikimate in the cytosol. 3-Phosphoshikimate 1-Carboxyvinyltransferase (EC 2.5.1.19), encoded by cpl:Cp3995_0535.
- 5-O--1-Carboxyvinyl-3-phosphoshikimate => Phosphate + Chorismate in the cytosol. Chorismate Synthase (EC 4.2.3.5), encoded by brv:CFK39_00005 or cpl:Cp3995_1167.
- L-Glutamine + Chorismate => Anthranilate + Pyruvate + L-Glutamate + H+ in the cytosol. ANS (EC 4.1.3.27), encoded by cpp:CpP54B96_2118 or cpp:CpP54B96_2117.
- Anthranilate + PRPP => N-5-phosphoribosyl-anthranilate + PPi + H+ in the cytosol. ANPRT (EC 2.4.2.18), encoded by daa:AKL17_1428 or cpl:Cp3995_2150.
- N-5-phosphoribosyl-anthranilate <=> 1-(2-carboxyphenylamino)-1-deoxyribulose 5-phosphate in the cytosol. Pra Isomerase (EC 5.3.1.24), encoded by cpl:Cp3995_2151.
- 1-(2-carboxyphenylamino)-1-deoxyribulose 5-phosphate + H+ => H2O + CO2 + Indoleglycerol phosphate in the cytosol. 1-(2-Carboxyphenylamino)-1-deoxy-D-ribulose-5-phosphate (EC 4.1.1.48), encoded by cpl:Cp3995_1387 or cpl:Cp3995_2151.
- Indoleglycerol phosphate <=> indol + Glyceraldehyde3-phosphate in the cytosol. (1S,2R)-1-C-(Indol-3-Yl)Glycerol 3-Phosphate D-Glyceraldehyde-3-Phosphate-Lyase (EC 4.1.2.8, 4.2.1.20), encoded by cpl:Cp3995_2154 or cpl:Cp3995_2153.
- L-Serine + indol => L-Tryptophan + H2O in the cytosol. L-Serine hydro-lyase (adding indoleglycerol-phosphate) (EC 4.2.1.122, 4.2.1.20), encoded by cpl:Cp3995_2154 or cpl:Cp3995_2153.
- NH3 + Chorismate => H2O + Pyruvate + H+ + Anthranilate in the cytosol. Chorismate Pyruvate-Lyase (Amino-Accepting; Anthranilate-Forming) (EC 4.1.3.27), encoded by cpp:CpP54B96_2118 or cpp:CpP54B96_2117.
- Chorismate => Prephenate in the cytosol. Chorismate Mutase (EC 5.4.99.5), encoded by cpl:Cp3995_0651.
- Prephenate + H+ => Phenylpyruvate + H2O + CO2 in the cytosol. Prephenate Dehydratase (EC 4.2.1.51, 4.2.1.91), encoded by cun:Cul210932_2191 or cpl:Cp3995_2037 or cace:CACET_c30780 or mgy:MGMSRv2__1238 or cpg:CP316_10220.
- NAD + Prephenate => NADH + CO2 + p-hydroxyphenylpyruvate in the cytosol. Prephenate Dehydrogenase (EC 1.3.1.12), encoded by cpse:CPTA_00660.